Path2Models BMID000000140892: Glutathione metabolism
Organism: Streptococcus pneumoniae (strain 70585)
11 reactions and 11 genes.
The model assigns no subsystems; reactions are grouped by the KEGG pathway of their KEGG reaction, so a group may be only a fragment of its pathway. Arrows are two-way because the pipeline did not curate directions.

1. 6-phospho-D-gluconate:NADP+ 2-oxidoreductase (decarboxylating), EC 1.1.1.-, 1.1.1.44
   CO(2) + D-ribulose 5-phosphate(2-) + NADPH ⇌ 6-phosphonatooxy-D-gluconate + NADP(+)  (intracellular)
   Genes: SP70585_0446 or MetaCyc_GH4U_438_MONOMER

2. D-glucose-6-phosphate:NADP+ 1-oxidoreductase, EC 1.1.1.49
   H(+) + 6-O-phosphono-D-glucono-1,5-lactone + NADPH ⇌ NADP(+) + beta-D-glucose 6-phosphate(2-)  (intracellular)
   Genes: SP70585_1305 or MetaCyc_GH4U_1273_MONOMER

3. glutathione:NADP+ oxidoreductase, EC 1.6.4.2, 1.8.1.7
   H(+) + glutathione disulfide(2-) + NADPH ⇌ NADP(+) + 2 glutathione  (intracellular)
   Genes: SP70585_0827 or MetaCyc_GH4U_812_MONOMER

4. glutathione:hydrogen-peroxide oxidoreductase, EC 1.11.1.9
   hydrogen peroxide + 2 glutathione ⇌ glutathione disulfide(2-) + 2 H2O  (intracellular)
   Genes: SP70585_0378

5. gamma-L-glutamyl-L-cysteine:glycine ligase (ADP-forming), EC 6.3.2.3
   H(+) + glutathione + ADP + phosphate ⇌ glycine + ATP + L-gamma-glutamyl-L-cysteinate(1-)  (intracellular)
   Genes: MetaCyc_GH4U_362_MONOMER

6. L-glutamate:L-cysteine gamma-ligase (ADP-forming), EC 6.3.2.2
   H(+) + L-gamma-glutamyl-L-cysteinate(1-) + ADP + phosphate ⇌ ATP + L-cysteine zwitterion + L-glutamate  (intracellular)

7. L-cysteinylglycine dipeptidase, EC 3.4.11.1, 3.4.11.2, 3.4.11.23, 3.4.13.-, 3.4.13.18, 3.4.13.3
   H2O + L-cysteinylglycine ⇌ glycine + L-cysteine zwitterion  (intracellular)
   Genes: SP70585_0842

8. R04951, EC 3.4.11.1, 3.4.11.2, 3.4.11.23, 3.4.13.-
   H2O + R-S-Cysteinylglycine ⇌ S-alkyl-L-cysteine + glycine  (intracellular)
   Genes: SP70585_0842

9. S-adenosylmethioninamine:spermidine 3-aminopropyltransferase, EC 2.5.1.16, 2.5.1.22
   H(+) + 5'-S-methyl-5'-thioadenosine + spermine(4+) ⇌ spermidine(3+) + S-adenosylmethioninaminium  (intracellular)
   Genes: SP70585_0957 or MetaCyc_GH4U_941_MONOMER

10. S-adenosylmethioninamine:putrescine 3-aminopropyltransferase, EC 2.5.1.16
   H(+) + spermidine(3+) + 5'-S-methyl-5'-thioadenosine ⇌ putrescine + S-adenosylmethioninaminium  (intracellular)
   Genes: SP70585_0957 or MetaCyc_GH4U_941_MONOMER

11. S-adenosylmethioninamine:cadaverine 3-aminopropyltransferase, EC 2.5.1.16
   H(+) + 5'-S-methyl-5'-thioadenosine + aminopropylcadaverine ⇌ S-adenosylmethioninaminium + cadaverine  (intracellular)
   Genes: SP70585_0957

Genes: SP70585_0446, MetaCyc_GH4U_438_MONOMER, SP70585_1305, MetaCyc_GH4U_1273_MONOMER, SP70585_0957, MetaCyc_GH4U_941_MONOMER, SP70585_0842, SP70585_0378, SP70585_0827, MetaCyc_GH4U_812_MONOMER, MetaCyc_GH4U_362_MONOMER